Lipopolysaccharide Biosynthesis / Recycling in Pseudomonas aeruginosa PAO1
Subsystem of pair5_40-250GAP (csiro/PLUM), a genome-scale metabolic model of Pseudomonas aeruginosa PAO1. It holds 5 reactions and 5 genes.
The model file names no subsystems; reactions are grouped by the subsystem or pathway that their identifiers have in BiGG, VMH, KEGG or MetaCyc, so a group may be only a fragment of its pathway.

1. D-glycero-D-manno-heptose 1,7-bisphosphate phosphatase (GMHEPPA)
   D-Glycero-D-manno-heptose 1,7-bisphosphate + H2O => D-Glycero-D-manno-heptose 1-phosphate + Phosphate  (cytosol)
   Genes: PA0006

2. D-glycero-D-manno-hepose 1-phosphate adenyltransferase (GMHEPAT), EC 2.7.7.70
   ATP + D-Glycero-D-manno-heptose 1-phosphate + H+ => ADP-D-glycero-D-manno-heptose + Diphosphate  (cytosol)
   Genes: rfaE [PA4996]

3. ADP-D-glycero-D-manno-heptose epimerase (AGMHE), EC 5.1.3.20
   ADP-D-glycero-D-manno-heptose => ADP-L-glycero-D-manno-heptose  (cytosol)
   Genes: rfaD [PA3337] or rfaD [PA3337]

4. 2-dehydro-3-deoxy-phosphooctonate aldolase (KDOPS), EC 2.5.1.55
   D-Arabinose 5-phosphate + H2O + Phosphoenolpyruvate => 3-Deoxy-D-manno-octulosonate 8-phosphate + Phosphate  (cytosol)
   Genes: kdsA [PA3636]

5. sedoheptulose 7-phosphate isomerase (S7PI), EC 5.3.1.28
   Sedoheptulose 7-phosphate <=> D-Glycero-D-manno-heptose 7-phosphate  (cytosol)
   Genes: PA4425